ISOBILE-BIOSYN in an organism or community that the file does not name
Subsystem of Pelethosoma_merdigallinarum_corn_gapFilled_adapted (ParkinsonLab/Chicken_microbiome), a genome-scale metabolic model of an organism or community that the file does not name. It holds 4 reactions and 2 genes.
The model file names no subsystems; reactions are grouped by the subsystem or pathway that their identifiers have in BiGG, VMH, KEGG or MetaCyc, so a group may be only a fragment of its pathway.

- NAD + Lithocholate <-> H+ + NADH + 3-Oxo-5beta-cholanate in the cytosol. 3alpha-Hydroxy-5beta-cholanate:NAD+ oxidoreductase (EC 1.1.1.52), encoded by k141_248_6205_6933.
- NADP + Lithocholate <-> H+ + NADPH + 3-Oxo-5beta-cholanate in the cytosol. lithocholate dehydrogenase (EC 1.1.1.392), encoded by k141_248_6202_6933.
- NADP + Deoxycholate <-> H+ + NADPH + (5beta,12alpha)-12-hydroxy-3-oxocholan-24-oate in the cytosol. 3alpha-hydroxycholanate dehydrogenase (NADP+) utilizing DCA (EC 1.1.1.392), encoded by k141_248_6202_6933.
- NAD + Deoxycholate <-> H+ + NADH + (5beta,12alpha)-12-hydroxy-3-oxocholan-24-oate in the cytosol. 3alpha-hydroxycholanate dehydrogenase (NAD+) utilizing DCA (EC 1.1.1.52), encoded by k141_248_6205_6933.